Achromobacter xylosoxidans GCA_001299215.1 (cristalzucsd/Achromobacter_xylosoxidans): Transport, Outer Membrane Porin
Organism: Achromobacter xylosoxidans
92 reactions and 38 genes.
The model file names no subsystems; reactions are grouped by the subsystem or pathway that their identifiers have in BiGG, VMH, KEGG or MetaCyc, so a group may be only a fragment of its pathway.

1. Meso-2,6-Diaminoheptanedioate transport via diffusion (extracellular to periplasm) (26DAHtex)
   Meso-2,6-Diaminoheptanedioate [extracellular] ⇌ Meso-2,6-Diaminoheptanedioate [periplasm]
   Genes: G_CUK15825__46__1
   MetaNetX MNXR94741

2. Acetate transport via diffusion (extracellular to periplasm) (ACtex)
   Acetate [extracellular] ⇌ Acetate [periplasm]
   Genes: G_CUK11608__46__1
   Rhea 27817, 27814; MetaNetX MNXR95431

3. L-glutamate transport via diffusion (extracellular to periplasm) (GLUtex)
   L-Glutamate [extracellular] ⇌ L-Glutamate [periplasm]
   MetaNetX MNXR100301

4. Glycine transport via diffusion (extracellular to periplasm) (GLYtex)
   Glycine [extracellular] ⇌ Glycine [periplasm]
   MetaNetX MNXR100371

5. Glycerol transport via diffusion (extracellular to periplasm) (GLYCtex)
   Glycerol [extracellular] ⇌ Glycerol [periplasm]
   Rhea 29676, 29678; MetaNetX MNXR100343

6. Proton transport via diffusion (extracellular to periplasm) (Htex)
   H+ [extracellular] ⇌ H+ [periplasm]
   Rhea 34980, 34981; MetaNetX MNXR100765

7. H2O transport via diffusion (extracellular to periplasm) (H2Otex)
   H2O [extracellular] ⇌ H2O [periplasm]
   Rhea 29668, 29669; MetaNetX MNXR98641

8. D-galactonate transport via diffusion (extracellular to periplasm) (GALCTNtex)
   D-Galactonate [extracellular] ⇌ D-Galactonate [periplasm]
   Genes: G_CUK08996__46__1 or G_CUJ93996__46__1 or G_CUJ85471__46__1 or G_CUJ82782__46__1
   MetaNetX MNXR99961

9. D-glucosamine transport via diffusion (extracellular to periplasm) (GAMtex)
   D-Glucosamine [extracellular] ⇌ D-Glucosamine [periplasm]
   MetaNetX MNXR100035

10. Gamma-butyrobetaine transport via diffusion (extracellular to periplasm) (GBBTNtex)
   Gamma-butyrobetaine [extracellular] ⇌ Gamma-butyrobetaine [periplasm]
   Genes: G_CUK11917__46__1
   Rhea 32838, 32837; MetaNetX MNXR100053

11. L-lactate transport via diffusion (extracellular to periplasm) (L_LACtex)
   L-Lactate [extracellular] ⇌ L-Lactate [periplasm]
   Rhea 34989, 34988; MetaNetX MNXR100999

12. L-histidine transport via diffusion (extracellular to periplasm) (HIStex)
   L-Histidine [extracellular] ⇌ L-Histidine [periplasm]
   Genes: G_CUK21320__46__1
   MetaNetX MNXR100649

13. Hexanoate transport via diffusion (extracellular to periplasm) (HXAtex)
   Hexanoate (n-C6:0) [extracellular] ⇌ Hexanoate (n-C6:0) [periplasm]
   MetaNetX MNXR100750

14. Hypoxanthine transport via diffusion (extracellular to periplasm) (HYXNtex)
   Hypoxanthine [extracellular] ⇌ Hypoxanthine [periplasm]
   MetaNetX MNXR100749

15. L-isoleucine transport via diffusion (extracellular to periplasm) (ILEtex)
   L-Isoleucine [extracellular] ⇌ L-Isoleucine [periplasm]
   MetaNetX MNXR100824

16. Inositol transport via diffusion (extracellular to periplasm) (INSTtex)
   Myo-Inositol [extracellular] ⇌ Myo-Inositol [periplasm]
   Genes: G_CUK21303__46__1
   Rhea 32867, 32869; MetaNetX MNXR100848

17. Potassium transport via diffusion (extracellular to periplasm) (Ktex)
   Potassium [extracellular] ⇌ Potassium [periplasm]
   Rhea 29463, 29464; MetaNetX MNXR100950

18. D-gluconate transport via diffusion (extracellular to periplasm) (GLCNtex)
   D-Gluconate [extracellular] ⇌ D-Gluconate [periplasm]
   MetaNetX MNXR100210

19. L-glutamine transport via diffusion (extracellular to periplasm) (GLNtex)
   L-Glutamine [extracellular] ⇌ L-Glutamine [periplasm]
   MetaNetX MNXR100259

20. Oxygen transport via diffusion (extracellular to periplasm) (O2tex)
   O2 [extracellular] ⇌ O2 [periplasm]
   MetaNetX MNXR102090

21. L-aspartate transport via diffusion (extracellular to periplasm) (ASPtex)
   L-Aspartate [extracellular] ⇌ L-Aspartate [periplasm]
   MetaNetX MNXR96107

22. L-phenylalanine transport via diffusion (extracellular to periplasm) (PHEtex)
   L-Phenylalanine [extracellular] ⇌ L-Phenylalanine [periplasm]
   Rhea 27952, 27951; MetaNetX MNXR102637

23. Phosphate transport via diffusion (extracellular to periplasm) (PItex)
   Phosphate [extracellular] ⇌ Phosphate [periplasm]
   Rhea 32824, 32826; MetaNetX MNXR102871

24. L-lysine transport via diffusion (extracellular to periplasm) (LYStex)
   L-Lysine [extracellular] ⇌ L-Lysine [periplasm]
   MetaNetX MNXR101269

25. D-fructose transport via diffusion (extracellular to periplasm) (FRUtex)
   D-Fructose [extracellular] ⇌ D-Fructose [periplasm]
   MetaNetX MNXR99663

26. Fumarate transport via diffusion (extracellular to periplasm) (FUMtex)
   Fumarate [extracellular] ⇌ Fumarate [periplasm]
   MetaNetX MNXR99715

27. Iron (II) transport via diffusion (extracellular to periplasm) (FE2tex)
   Fe2+ [extracellular] ⇌ Fe2+ [periplasm]
   Genes: G_CUJ87358__46__1 or G_CUK10727__46__1
   Rhea 28488, 28487; MetaNetX MNXR99505

28. Nitrite transport via diffusion (extracellular to periplasm) (NO2tex)
   Nitrite [extracellular] ⇌ Nitrite [periplasm]
   Genes: G_CUK07521__46__1 or G_CUK07515__46__1
   Rhea 28983, 28986; MetaNetX MNXR101912

29. Pantothenate transport via diffusion (extracellular to periplasm) (PNTOtex)
   (R)-Pantothenate [extracellular] ⇌ (R)-Pantothenate [periplasm]
   Rhea 34978, 34975; MetaNetX MNXR103051

30. Urea transport via diffusion (extracellular to periplasm) (UREAtex)
   Urea [extracellular] ⇌ Urea [periplasm]
   Rhea 32802, 32799; MetaNetX MNXR105156

31. L-valine transport via diffusion (extracellular to periplasm) (VALtex)
   L-Valine [extracellular] ⇌ L-Valine [periplasm]
   Rhea 29706, 29703; MetaNetX MNXR105190

32. Phosphonate transport via diffusion (extracellular to periplasm) (PPTtex)
   Phosphonate [extracellular] ⇌ Phosphonate [periplasm]
   Genes: G_CUJ85133__46__1
   MetaNetX MNXR103151

33. L-serine transport via diffusion (extracellular to periplasm) (SERtex)
   L-Serine [extracellular] ⇌ L-Serine [periplasm]
   Rhea 35033, 35034; MetaNetX MNXR104354

34. Nitric oxide transport via diffusion (extracellular to periplasm) (NOtex)
   Nitric oxide [extracellular] ⇌ Nitric oxide [periplasm]
   MetaNetX MNXR101998

35. Nitrious oxide transport via diffusion (extracellular to periplasm) (N2Otex)
   Nitrous oxide [extracellular] ⇌ Nitrous oxide [periplasm]
   MetaNetX MNXR101797

36. Phenethylamine transport via diffusion (extracellular to periplasm) (PEAMNtex)
   Phenethylamine [extracellular] ⇌ Phenethylamine [periplasm]
   Rhea 29745, 29744; MetaNetX MNXR102462

37. Sulfite transport via diffusion (extracellular to periplasm) (SO3tex)
   Sulfite [extracellular] ⇌ Sulfite [periplasm]
   Genes: G_CUJ91422__46__1
   MetaNetX MNXR104460

38. Sulfate transport via diffusion (extracellular to periplasm) (SO4tex)
   Sulfate [extracellular] ⇌ Sulfate [periplasm]
   Rhea 34983, 34984; MetaNetX MNXR104469

39. Succinate transport via diffusion (extracellular to periplasm) (SUCCtex)
   Succinate [extracellular] ⇌ Succinate [periplasm]
   MetaNetX MNXR104619

40. Citrate transport via diffusion (extracellular to periplasm) (CITtex)
   Citrate [extracellular] ⇌ Citrate [periplasm]
   Genes: G_CUK12529__46__1
   Rhea 33184, 33186; MetaNetX MNXR96756

41. L-methionine transport via diffusion (extracellular to periplasm) (METtex)
   L-Methionine [extracellular] ⇌ L-Methionine [periplasm]
   MetaNetX MNXR101493

42. Molybdate transport via diffusion (extracellular to periplasm) (MOBDtex)
   Molybdate [extracellular] ⇌ Molybdate [periplasm]
   Genes: G_CUJ89944__46__1
   Rhea 34909, 34907; MetaNetX MNXR101690

43. Nickel transport via diffusion (extracellular to periplasm) (NI2tex)
   Nickel [extracellular] ⇌ Nickel [periplasm]
   Rhea 29833, 29831; MetaNetX MNXR101958

44. Nicotinic acid transport via diffusion (extracellular to periplasm) (NACtex)
   Nicotinate [extracellular] ⇌ Nicotinate [periplasm]
   MetaNetX MNXR101808

45. Ammonia transport via diffusion (extracellular to periplasm) (NH4tex)
   Ammonium [extracellular] ⇌ Ammonium [periplasm]
   Rhea 28749, 28748; MetaNetX MNXR101950

46. Hydrogen peroxide transport via diffusion (external) (H2O2tex)
   Hydrogen peroxide [extracellular] ⇌ Hydrogen peroxide [periplasm]
   MetaNetX MNXR98640

47. Adenine transport via diffusion (extracellular to periplasm) (ADEtex)
   Adenine [extracellular] ⇌ Adenine [periplasm]
   Genes: G_CUJ96013__46__1
   MetaNetX MNXR95445

48. L-alanine transport via diffusion (extracellular to periplasm) (ALAtex)
   L-Alanine [extracellular] ⇌ L-Alanine [periplasm]
   MetaNetX MNXR95706

49. L-ascorbate transport via diffusion (extracellular to periplasm) (ASCBtex)
   L-Ascorbate [extracellular] ⇌ L-Ascorbate [periplasm]
   MetaNetX MNXR138070

50. Butyrate transport via diffusion (extracellular to periplasm) (BUTtex)
   Butyrate (n-C4:0) [extracellular] ⇌ Butyrate (n-C4:0) [periplasm]
   MetaNetX MNXR96352

51. Iron (III) transport via diffusion (extracellular to periplasm) (FE3tex)
   Iron (Fe3+) [extracellular] ⇌ Iron (Fe3+) [periplasm]
   Rhea 34973, 34972; MetaNetX MNXR99522

52. Magnesium (Mg+2) transport via diffusion (extracellular to periplasm) (MG2tex)
   Magnesium [extracellular] ⇌ Magnesium [periplasm]
   Genes: G_CUJ81331__46__1
   Rhea 29827, 29828; MetaNetX MNXR101507

53. Zinc (Zn+2) transport via diffusion (extracellular to periplasm) (Zn2tex)
   Zinc [extracellular] ⇌ Zinc [periplasm]
   Rhea 29353, 29351; MetaNetX MNXR105280

54. Cadmium (Cd+2) transport via diffusion (extracellular to periplasm) (CD2tex)
   Cadmium [extracellular] ⇌ Cadmium [periplasm]
   Genes: G_CUJ93715__46__1
   Rhea 28709, 28708; MetaNetX MNXR96499

55. CO2 transport via diffusion (extracellular to periplasm) (CO2tex)
   CO2 [extracellular] ⇌ CO2 [periplasm]
   MetaNetX MNXR96810

56. Cobalt (Co+2) transport via diffusion (extracellular to periplasm) (COBALT2tex)
   Co2+ [extracellular] ⇌ Co2+ [periplasm]
   Rhea 28579, 28580; MetaNetX MNXR96821

57. Cytosine transport via diffusion (extracellular to periplasm) (CSNtex)
   Cytosine [extracellular] ⇌ Cytosine [periplasm]
   MetaNetX MNXR96928

58. Xanthosine transport via diffusion (extracellular to periplasm) (XTSNtex)
   Xanthosine [extracellular] ⇌ Xanthosine [periplasm]
   Genes: G_CUK21829__46__1
   MetaNetX MNXR105247

59. L-cysteine transport via diffusion (extracellular to periplasm) (CYStex)
   L-Cysteine [extracellular] ⇌ L-Cysteine [periplasm]
   Rhea 29655, 29656; MetaNetX MNXR97029

60. H2s transport via diffusion (extracellular to periplasm) (H2Stex)
   Hydrogen sulfide [extracellular] ⇌ Hydrogen sulfide [periplasm]
   MetaNetX MNXR100494

61. CMP transport via diffusion (extracellular to periplasm) (CMPtex)
   CMP [extracellular] ⇌ CMP [periplasm]
   Genes: G_CUJ89777__46__1 or G_CUK07399__46__1 or G_CUJ90584__46__1 or G_CUJ92962__46__1
   MetaNetX MNXR96806

62. Copper (Cu+2) transport via diffusion (extracellular to periplasm) (CU2tex)
   Copper [extracellular] ⇌ Copper [periplasm]
   Rhea 28705, 28706; MetaNetX MNXR96951

63. Chloride (Cl-1) transport via diffusion (extracellular to periplasm) (CLtex)
   Chloride [extracellular] ⇌ Chloride [periplasm]
   Rhea 29823, 29824; MetaNetX MNXR96797

64. Manganese (Mn+2) transport via diffusion (extracellular to periplasm) (MNtex)
   Manganese [extracellular] ⇌ Manganese [periplasm]
   Rhea 28702, 28699; MetaNetX MNXR101670

65. O-Acetyl-L-serine transport via diffusion (extracellular to periplasm) (ACSERtex)
   O-Acetyl-L-serine [extracellular] ⇌ O-Acetyl-L-serine [periplasm]
   Genes: G_CUK10792__46__1 or G_CUK22391__46__1
   Rhea 29659, 29660; MetaNetX MNXR95416

66. Malate transport via diffusion (extracellular to periplasm) (MALtex)
   L-Malate [extracellular] ⇌ L-Malate [periplasm]
   MetaNetX MNXR101367

67. Thiamine transport via diffusion (extracellular to periplasm) (THMtex)
   Thiamin [extracellular] ⇌ Thiamin [periplasm]
   MetaNetX MNXR131128

68. L-proline transport via diffusion (extracellular to periplasm) (PROtex)
   L-Proline [extracellular] ⇌ L-Proline [periplasm]
   MetaNetX MNXR103213

69. L-asparagine transport via diffusion (extracellular to periplasm) (ASNtex)
   L-Asparagine [extracellular] ⇌ L-Asparagine [periplasm]
   MetaNetX MNXR96069

70. Calcium (Ca+2) transport via diffusion (extracellular to periplasm) (CA2tex), EC 3.6.3.8
   Calcium [extracellular] ⇌ Calcium [periplasm]
   Rhea 29671, 29674; MetaNetX MNXR96436

71. D-Malate transport via diffusion (extracellular to periplasm) (MALDtex)
   D-Malate [extracellular] ⇌ D-Malate [periplasm]
   MetaNetX MNXR101341

72. Methanol transport via diffusion (extracellular to periplasm) (MEOHtex)
   Methanol [extracellular] ⇌ Methanol [periplasm]
   Rhea 34873, 34872; MetaNetX MNXR101464

73. Biotin transport via diffusion (extracellular to periplasm) (BTNtex)
   Biotin [extracellular] ⇌ Biotin [periplasm]
   Genes: G_CUK02469__46__1
   Rhea 28459, 28461; MetaNetX MNXR96333

74. Pyridoxal transport via diffusion (extracellular) (PYDXtex)
   Pyridoxal [extracellular] ⇌ Pyridoxal [periplasm]
   Rhea 28462, 28465; MetaNetX MNXR103370

75. Quinate transport via diffusion (extracellular to periplasm) (QUIN2tex)
   Quinate [extracellular] ⇌ Quinate [periplasm]
   Genes: G_CUJ98072__46__1
   Rhea 35197, 35195; MetaNetX MNXR103397

76. Nitrate transport via diffusion (extracellular to periplasm) (NO3tex)
   Nitrate [extracellular] ⇌ Nitrate [periplasm]
   Rhea 34924, 34926; MetaNetX MNXR101992

77. Allantoin transport via diffusion (extracellular to periplasm) (ALLTNtex)
   Allantoin [extracellular] ⇌ Allantoin [periplasm]
   MetaNetX MNXR95771

78. Ornithine transport via diffusion (extracellular to periplasm) (ORNtex)
   Ornithine [extracellular] ⇌ Ornithine [periplasm]
   MetaNetX MNXR102223

79. (S)-Propane-1,2-diol transport via diffusion (extracellular to periplasm) (12PPDStex)
   (S)-Propane-1,2-diol [extracellular] ⇌ (S)-Propane-1,2-diol [periplasm]
   MetaNetX MNXR94684

80. Alpha-ketoglutarate transport via diffusion (extracellular to periplasm) (AKGtex)
   2-Oxoglutarate [extracellular] ⇌ 2-Oxoglutarate [periplasm]
   MetaNetX MNXR95663

81. Propionate transport via diffusion (PPAtex)
   Propionate (n-C3:0) [extracellular] ⇌ Propionate (n-C3:0) [periplasm]
   MetaNetX MNXR103094

82. L-threonine transport via diffusion (extracellular to periplasm) (THRtex)
   L-Threonine [extracellular] ⇌ L-Threonine [periplasm]
   Rhea 35022, 35020; MetaNetX MNXR104852

83. Acetoacetate transport via diffusion (extracellular to periplasm) (ACACtex)
   Acetoacetate [extracellular] ⇌ Acetoacetate [periplasm]
   Rhea 29753, 29752; MetaNetX MNXR95208

84. Pyruvate transport via diffusion (extracellular to periplasm) (PYRtex)
   Pyruvate [extracellular] ⇌ Pyruvate [periplasm]
   MetaNetX MNXR103384

85. L-galactonate transport via diffusion (extracellular to periplasm) (GALCTNLtex)
   L-Galactonate [extracellular] ⇌ L-Galactonate [periplasm]
   Genes: G_CUK21947__46__1
   MetaNetX MNXR99959

86. Superoxide anion transport via diffusion (extracellular to periplasm) (O2Stex)
   Superoxide anion [extracellular] ⇌ Superoxide anion [periplasm]
   Genes: G_CUJ89304__46__1
   MetaNetX MNXR102089

87. Tungstate transport via diffusion (extracellular to periplasm) (TUNGStex)
   Tungstate [extracellular] ⇌ Tungstate [periplasm]
   Genes: G_CUK20554__46__1
   Rhea 32842, 32841; MetaNetX MNXR104979

88. D-tartrate transport via diffusion (extracellular to periplasm) (TARTRDtex)
   D-tartrate [extracellular] ⇌ D-tartrate [periplasm]
   Genes: G_CUJ96260__46__1
   Rhea 35199, 35200; MetaNetX MNXR104722

89. Tetracycline transport via diffusion (extracellular to periplasm) (TTRCYCtex)
   Tetracycline [extracellular] ⇌ Tetracycline [periplasm]
   Genes: G_CUJ95284__46__1
   Rhea 35242, 35240; MetaNetX MNXR104976

90. D-methionine transport via diffusion (extracellular to periplasm) (METDtex)
   D-Methionine [extracellular] ⇌ D-Methionine [periplasm]
   Genes: G_CUK16463__46__1 or G_CUK12582__46__1
   Rhea 34913, 34912; MetaNetX MNXR101473

91. Sodium transport via diffusion (extracellular to periplasm) (NAtex)
   Sodium [extracellular] ⇌ Sodium [periplasm]
   Genes: G_CUJ89666__46__1
   Rhea 34963, 34966; MetaNetX MNXR101804

92. L-arabinose transport via diffusion (extracellular to periplasm) (ARBtex)
   L-Arabinose [extracellular] ⇌ L-Arabinose [periplasm]
   Genes: G_CUK10508__46__1
   MetaNetX MNXR95913